One subsystem of AGORA2 Escherichia coli P0304777 2, a genome-scale metabolic model of Escherichia coli P0304777 2, version 2.01: 30 reactions and 20 genes.

1. 3-deoxy-D-manno-octulosonic-acid 8-phosphate synthease, reversible, EC 2.5.1.55
   D-Arabinose 5-phosphate + H2O + Phosphoenolpyruvate <-> 3-Deoxy-D-manno-octulosonate 8-phosphate + phosphate  (cytosol)
   Genes: ECP03047772_RS07970
   MetaNetX MNXR3176

2. 3-deoxy-manno-octulosonate-8-phosphatase, EC 3.1.3.45
   H2O + 3-Deoxy-D-manno-octulosonate 8-phosphate -> 3-Deoxy-D-manno-2-octulosonate + phosphate  (cytosol)
   Genes: ECP03047772_RS19155
   MetaNetX MNXR3175

3. 3-deoxy-manno-octulosonate cytidylyltransferase, EC 2.7.7.38
   CTP + 3-Deoxy-D-manno-2-octulosonate -> CMP-3-deoxy-D-manno-octulosonate + Diphosphate  (cytosol)
   Genes: ECP03047772_RS06225
   MetaNetX MNXR69298

4. 3-deoxy-D-manno-octulosonic acid transferase, EC 2.4.99.13
   CMP-3-deoxy-D-manno-octulosonate + KDO-lipid IV(A) <-> CMP + H+ + KDO(2)-lipid IV(A)  (cytosol)
   MetaNetX MNXR3620

5. Endotoxin Synthesis (lauroyl transferase), EC 2.3.1.-
   Dodecanoyl-ACP (n-C12:0ACP) + KDO(2)-lipid IV(A) -> acyl carrier protein + KDO(2)-lipid IV(A) with laurate  (cytosol)
   Genes: ECP03047772_RS14345 or ECP03047772_RS06970 or ECP03047772_RS11195
   MetaNetX MNXR37169

6. Endotoxin Synthesis (myristoyl transferase), EC 2.3.1.-
   KDO(2)-lipid IV(A) with laurate + Myristoyl-ACP (n-C14:0ACP) -> acyl carrier protein + KDO(2)-lipid (A)  (cytosol)
   MetaNetX MNXR26675

7. heptosyltransferase I (LPS core synthesis), EC 2.4.1.-
   ADP-L-glycero-D-manno-heptose + KDO(2)-lipid (A) -> ADP + H+ + heptosyl-kdo2-lipidA  (cytosol)
   Genes: ECP03047772_RS21465
   MetaNetX MNXR2941

8. heptosyltransferase II (LPS core synthesis), EC 2.4.1.-
   ADP-L-glycero-D-manno-heptose + heptosyl-kdo2-lipidA -> ADP + H+ + heptosyl-heptosyl-kdo2-lipidA  (cytosol)
   Genes: ECP03047772_RS21460
   MetaNetX MNXR2942

9. LPS heptose kinase I (LPS core synthesis), EC 2.7.1.166
   ATP + heptosyl-heptosyl-kdo2-lipidA -> ADP + H+ + phospho-heptosyl-heptosyl-kdo2-lipidA  (cytosol)
   Genes: ECP03047772_RS21505
   MetaNetX MNXR69227

10. heptosyltransferase III (LPS core synthesis), EC 2.4.1.-
   ADP-L-glycero-D-manno-heptose + phospho-heptosyl-heptosyl-kdo2-lipidA -> ADP + H+ + heptosyl-phospho-heptosyl-heptosyl-kdo2-lipidA  (cytosol)
   Genes: ECP03047772_RS21515
   MetaNetX MNXR83108

11. LPS heptose kinase II (LPS core synthesis), EC 2.7.1.167
   ATP + heptosyl-phospho-heptosyl-heptosyl-kdo2-lipidA -> ADP + H+ + phospho-heptosyl-phospho-heptosyl-heptosyl-kdo2-lipidA  (cytosol)
   Genes: ECP03047772_RS21490
   MetaNetX MNXR69228

12. 3-deoxy-D-manno-octulosonic acid transferase III (LPS core biosynthesis), EC 2.4.99.12
   CMP-3-deoxy-D-manno-octulosonate + phospho-heptosyl-phospho-heptosyl-heptosyl-kdo2-lipidA -> CMP + H+ + kdo-phospho-heptosyl-phospho-heptosyl-heptosyl-kdo2-lipidA  (cytosol)
   MetaNetX MNXR69478

13. rhamnosyltransferase I (LPS core biosynthesis), EC 2.4.1.-
   dTDP-L-rhamnose + kdo-phospho-heptosyl-phospho-heptosyl-heptosyl-kdo2-lipidA -> dTDP + H+ + inner core oligosaccharide lipid A (E coli)  (cytosol)
   MetaNetX MNXR94267

14. glucosyltransferase I (LPS core synthesis), EC 2.4.1.-
   inner core oligosaccharide lipid A (E coli) + UDPglucose -> glucosyl-inner core oligosaccharide lipid A + H+ + UDP  (cytosol)
   Genes: ECP03047772_RS21510
   MetaNetX MNXR94192

15. galactosyltransferase I (LPS core synthesis), EC 2.4.1.-
   glucosyl-inner core oligosaccharide lipid A + UDPglucose -> galactosyl-glucosyl-inner core oligosaccharide lipid A + H+ + UDP  (cytosol)
   MetaNetX MNXR69104

16. glucosyltransferase II (LPS core synthesis), EC 2.4.1.-
   galactosyl-glucosyl-inner core oligosaccharide lipid A + UDPglucose -> glucosyl-galactosyl-glucosyl-inner core oligosaccharide lipid A + H+ + UDP  (cytosol)
   MetaNetX MNXR69158

17. glucosyltransferase III (LPS core synthesis), EC 2.4.1.-
   glucosyl-galactosyl-glucosyl-inner core oligosaccharide lipid A + UDPglucose -> glucosyl-glucosyl-galactosyl-glucosyl-inner core oligosaccharide lipid A + H+ + UDP  (cytosol)
   Genes: ECP03047772_RS21485
   MetaNetX MNXR69159

18. heptosyltransferase IV (LPS core synthesis), EC 2.4.1.56
   ADP-L-glycero-D-manno-heptose + glucosyl-glucosyl-galactosyl-glucosyl-inner core oligosaccharide lipid A -> ADP + core oligosaccharide lipid A + H+  (cytosol)
   MetaNetX MNXR83109

19. 3-deoxy-D-manno-octulosonic acid transferase, EC 2.4.99.12
   CMP-3-deoxy-D-manno-octulosonate + 2,3,23-Tetrakis(beta-hydroxymyristoyl)-D-glucosaminyl-1,6-beta-D-glucosamine 1,4-bisphosphate -> CMP + H+ + KDO-lipid IV(A)  (cytosol)
   MetaNetX MNXR3619

20. sedoheptulose 7-phosphate isomerase (reversible), EC 5.3.1.-
   Sedoheptulose 7-phosphate <-> D-Glycero-D-manno-heptose 7-phosphate  (cytosol)
   MetaNetX MNXR19002

21. D-glycero-D-manno-heptose 7-phosphate kinase, EC 2.7.1.167, 2.7.7.70
   ATP + D-Glycero-D-manno-heptose 7-phosphate -> ADP + D-Glycero-D-manno-heptose 1,7-bisphosphate + H+  (cytosol)
   MetaNetX MNXR58824

22. D-glycero-D-manno-heptose 1,7-bisphosphate phosphatase, EC 3.1.3.82, 3.1.3.83
   D-Glycero-D-manno-heptose 1,7-bisphosphate + H2O -> D-Glycero-D-manno-heptose 1-phosphate + phosphate  (cytosol)
   Genes: ECP03047772_RS03225
   MetaNetX MNXR2786

23. D-glycero-D-manno-hepose 1-phosphate adenyltransferase, EC 2.7.1.167, 2.7.7.70
   ATP + D-Glycero-D-manno-heptose 1-phosphate + H+ -> ADP-D-glycero-D-manno-heptose + Diphosphate  (cytosol)
   MetaNetX MNXR74523

24. ADP-D-glycero-D-manno-heptose epimerase, EC 5.1.3.20
   ADP-D-glycero-D-manno-heptose -> ADP-L-glycero-D-manno-heptose  (cytosol)
   Genes: ECP03047772_RS21455
   MetaNetX MNXR74422

25. dTDP-4-dehydrorhamnose reductase, reversible, EC 1.1.1.133
   dTDP-4-dehydro-6-deoxy-L-mannose(2-) + H+ + NADPH <-> dTDP-L-rhamnose + NADP+  (cytosol)
   MetaNetX MNXR69950

26. UDP-3-O-acetylglucosamine deacetylase, EC 3.5.1.108
   H2O + UDP-3-O-(3-hydroxytetradecanoyl)-N-acetylglucosamine -> Acetate + UDP-3-O-(3-hydroxytetradecanoyl)-D-glucosamine  (cytosol)
   Genes: ECP03047772_RS02690
   MetaNetX MNXR56025

27. UDP-3-O-(3-hydroxymyristoyl)glucosamine acyltransferase, EC 2.3.1.191
   (R)-3-Hydroxytetradecanoyl-[acyl-carrier protein] + UDP-3-O-(3-hydroxytetradecanoyl)-D-glucosamine -> acyl carrier protein + H+ + UDP-2,3-bis(3-hydroxytetradecanoyl)glucosamine  (cytosol)
   Genes: ECP03047772_RS03115
   MetaNetX MNXR38093

28. Lipid A disaccaride synthase, EC 2.4.1.182
   2,3-Bis(3-hydroxytetradecanoyl)-beta-D-glucosaminyl 1-phosphate + UDP-2,3-bis(3-hydroxytetradecanoyl)glucosamine -> H+ + Lipid A Disaccharide + UDP  (cytosol)
   Genes: ECP03047772_RS03130
   MetaNetX MNXR55674

29. Tetraacyldisaccharide 4kinase, EC 2.7.1.130
   ATP + Lipid A Disaccharide -> ADP + H+ + 2,3,23-Tetrakis(beta-hydroxymyristoyl)-D-glucosaminyl-1,6-beta-D-glucosamine 1,4-bisphosphate  (cytosol)
   Genes: ECP03047772_RS06210
   MetaNetX MNXR5010

30. UDP-sugar hydrolase, EC 3.6.1.45
   H2O + UDP-2,3-bis(3-hydroxytetradecanoyl)glucosamine -> 2 H+ + 2,3-Bis(3-hydroxytetradecanoyl)-beta-D-glucosaminyl 1-phosphate + UMP  (cytosol)
   Genes: ECP03047772_RS12655
   MetaNetX MNXR5314

Genes: ECP03047772_RS21455, ECP03047772_RS14345, ECP03047772_RS06970, ECP03047772_RS11195, ECP03047772_RS21510, ECP03047772_RS21485, ECP03047772_RS03225, ECP03047772_RS21505, ECP03047772_RS21490, ECP03047772_RS21465, ECP03047772_RS21460, ECP03047772_RS21515, ECP03047772_RS06225, ECP03047772_RS19155, ECP03047772_RS07970, ECP03047772_RS03130, ECP03047772_RS06210, ECP03047772_RS03115, ECP03047772_RS02690, ECP03047772_RS12655

Subsystem: Lipopolysaccharide biosynthesis